AGORA2 Escherichia coli MP021017 3: Vitamin A metabolism
Organism: Escherichia coli MP021017 3
6 reactions and 12 genes.

1. Retinol Dehydrogenase (All-Trans) (RDH1), EC 1.1.1.1, 1.1.1.105
   Nicotinamide adenine dinucleotide + All-trans-Retinol ⇌ proton + Nicotinamide adenine dinucleotide - reduced + All-trans-Retinal  (cytosol)
   Genes: ECMP0210173_RS02660 or ECMP0210173_RS07635 or WP_000855625.1 or ECMP0210173_RS21280 or WP_001058802.1 or ECMP0210173_RS08925 or ECMP0210173_RS25040

2. Retinal Dehydrogenase (RADH), EC 1.2.1.36
   Water + Nicotinamide adenine dinucleotide + All-trans-Retinal → 2 proton + Nicotinamide adenine dinucleotide - reduced + all-trans-retinoate  (cytosol)
   Genes: ECMP0210173_RS08425

3. Retinol Isomerase (11-Cis) (RETI1), EC 5.2.1.7
   All-trans-Retinol ⇌ 11-cis-retinol  (cytosol)
   Genes: WP_001216325.1

4. Long-Chain-Alcohol O-Fatty-Acyltransferase (HMR_6671), EC 2.3.1.75, 2.3.1.76, 2.3.1.135
   Palmitoyl-CoA (n-C16:0CoA) + 11-cis-retinol ⇌ 11-Cis-Retinyl-Palmitate + Coenzyme A  (cytosol)
   Genes: ECMP0210173_RS13800 or WP_001689849.1 or WP_001665590.1

5. Acyl-CoA:retinol O-acyltransferase (RTNLAT)
   Acyl coenzyme A + All-trans-Retinol ⇌ Retinyl Ester + Coenzyme A + proton  (cytosol)
   Genes: ECMP0210173_RS13800 or WP_001689849.1 or WP_001665590.1

6. retinal:NAD+ oxidoreductase (RTNLOR)
   9-cis-Retinal + Water + Nicotinamide adenine dinucleotide ⇌ 9-cis-retinoate + 2 proton + Nicotinamide adenine dinucleotide - reduced  (cytosol)
   Genes: ECMP0210173_RS08425

Genes: ECMP0210173_RS13800, WP_001689849.1, WP_001665590.1, ECMP0210173_RS08425, ECMP0210173_RS02660, ECMP0210173_RS07635, WP_000855625.1, ECMP0210173_RS21280, WP_001058802.1, ECMP0210173_RS08925, ECMP0210173_RS25040, WP_001216325.1